Cardiolipin Biosynthesis CL(20:4(5Z,8Z,11Z,14Z)/18:2(9Z,11Z)/20:4(5Z,8Z,11Z,14Z)/18:2(9Z,11Z)) (SMP0323578)

Organism: Mus musculus
Category: Metabolite Pathway / Metabolic

Summary:
Cardiolipin (CL) is an important component of the inner mitochondrial membrane where it constitutes about 20% of the total lipid composition. It is essential for the optimal function of numerous enzymes that are involved in mitochondrial energy metabolism (Wikipedia). Cardiolipin biosynthesis occurs mainly in the mitochondria, but there also exists an alternative synthesis route for CDP-diacylglycerol that takes place in the endoplasmic reticulum. This second route may supplement this pathway. All membrane-localized enzymes are coloured dark green in the image. First, dihydroxyacetone phosphate (or glycerone phosphate) from glycolysis is used by the cytosolic enzyme glycerol-3-phosphate dehydrogenase [NAD(+)] to synthesize sn-glycerol 3-phosphate. Second, the mitochondrial outer membrane enzyme glycerol-3-phosphate acyltransferase esterifies an acyl-group to the sn-1 position of sn-glycerol 3-phosphate to form 1-acyl-sn-glycerol 3-phosphate (lysophosphatidic acid or LPA). Third, the enzyme 1-acyl-sn-glycerol-3-phosphate acyltransferase converts LPA into phosphatidic acid (PA or 1,2-diacyl-sn-glycerol 3-phosphate) by esterifying an acyl-group to the sn-2 position of the glycerol backbone. PA is then transferred to the inner mitochondrial membrane to continue cardiolipin synthesis. Fourth, magnesium-dependent phosphatidate cytidylyltransferase catalyzes the conversion of PA into CDP-diacylglycerol. Fifth, CDP-diacylglycerol--glycerol-3-phosphate 3-phosphatidyltransferase synthesizes phosphatidylglycerophosphate (PGP). Sixth, phosphatidylglycerophosphatase and protein-tyrosine phosphatase dephosphorylates PGP to form phosphatidylglycerol (PG). Last, cardiolipin synthase catalyzes the synthesis of cardiolipin by transferring a phosphatidyl group from a second CDP-diacylglycerol to PG. It requires a divalent metal cation cofactor.

Reactions among these elements:
1. Dihydroxyacetone phosphate + NADH => Glycerol 3-phosphate + NAD; enzyme: Glycerol-3-phosphate dehydrogenase [NAD(+)], cytoplasmic (Gpd1)
2. Arachidonyl-CoA + Glycerol 3-phosphate => Coenzyme A + LysoPA(20:4(5Z,8Z,11Z,14Z)/0:0); enzyme: Glycerol-3-phosphate acyltransferase (Gpam)

Proteins:
Glycerol-3-phosphate dehydrogenase [NAD(+)], cytoplasmic (Gpd1, P13707); Glycerol-3-phosphate dehydrogenase [NAD(+)], cytoplasmic (Gpd1, Q5DTS5); 1-Acyl-sn-glycerol-3-phosphate acyltransferase epsilon (Agpat5, Q9D1E8); 1-acyl-sn-glycerol-3-phosphate acyltransferase epsilon (Agpat5, Q8CGN6); Phosphatidate cytidylyltransferase 2 (Cds2, Q99L43); Phosphatidate cytidylyltransferase 2 (Cds2, Q6NSU1); CDP-diacylglycerol--glycerol-3-phosphate 3-phosphatidyltransferase, mitochondrial (Pgs1, Q8BHF7); CDP-diacylglycerol--glycerol-3-phosphate 3-phosphatidyltransferase, mitochondrial (Pgs1, Q8R4R7); Phosphatidylglycerophosphatase and protein-tyrosine phosphatase 1 (Ptpmt1, Q66GT5); Phosphatidylglycerophosphatase and protein-tyrosine phosphatase 1 (Ptpmt1, Q9D622); Glycerol-3-phosphate acyltransferase; Cardiolipin synthase

Genes in the diagram:
Gpam, Crls1

Metabolites:
(9Z,11Z)-Octadecadienoyl-CoA; Arachidonyl-CoA; Coenzyme A; Cytidine monophosphate; Cytidine triphosphate; Dihydroxyacetone phosphate; Glycerol 3-phosphate; Hydrogen Ion; LysoPA(20:4(5Z,8Z,11Z,14Z)/0:0); NAD; NADH; PG(16:0/16:0); Phosphate; Pyrophosphate; Water

References:
PMID 3027100, PMID 3755721, PMID 3015943, PMID 1721057, PMID 16682971, PMID 16141072